One subsystem of iPAE1146_1 (CMMrB/MetabolicNetworkCCBH4851), a genome-scale metabolic model of Pseudomonas aeruginosa PAO1: 6 reactions and 9 genes.

- 3 H2O + 3 NADP + H2S <=> 4 H+ + 3 NADPH + Sulfite in the cytoplasm. sulfite reductase (NADPH2) (EC 1.8.1.2, 1.8.2.2), encoded by cysI [PA1838] or (PA2906 or PA4130).
- trdrd + APS <=> Sulfite + trdox + AMP in the cytoplasm. APSPTi (EC 1.8.4.10), encoded by cysH [PA1756].
- H2S2O3 + HCN <=> Sulfite + Thiocyanate in the cytoplasm. thiosulfate sulfurtransferase (EC 2.8.1.1), encoded by rhdA [PA4956].
- H2O + ATP + Sulfate + GTP <=> Phosphate + PPi + GDP + APS in the cytoplasm. sulfate adenylyltransferase (EC 2.7.7.4), encoded by cysD [PA4443] and cysN [PA4442].
- ATP + APS <=> ADP + 3-phosphoadenylylsulfate in the cytoplasm. adenylyl-sulfate kinase (EC 2.7.1.25), encoded by cysC [PA1393].
- H2O + Adenosine 3-5-bisphosphate => H+ + Phosphate + AMP in the cytoplasm. 3,5-bisphosphate nucleotidase (EC 3.1.3.7), encoded by cysQ [PA5175].

Genes: cysI, PA2906, PA4130, cysD, cysN, cysC, cysH, rhdA, cysQ

Subsystem: Sulfur metabolism